Starch and sucrose metabolism in Thioalkalivibrio nitratireducens (strain DSM 14787 / UNIQEM 213 / ALEN2)
Subsystem of Path2Models BMID000000142488, a genome-scale metabolic model of Thioalkalivibrio nitratireducens (strain DSM 14787 / UNIQEM 213 / ALEN2). It holds 19 reactions and 24 genes.
The model assigns no subsystems; reactions are grouped by the KEGG pathway of their KEGG reaction, so a group may be only a fragment of its pathway. Arrows are two-way because the pipeline did not curate directions.

reaction | equation | compartment | EC | gene rule | PMID
MNXR56359_i: UDP-glucose:D-fructose-6-phosphate 2-alpha-D-glucosyltransferase | H(+) + sucrose 6(F)-phosphate(2-) + UDP <=> UDP-D-glucose(2-) + beta-D-fructofuranose 6-phosphate(2-) | intracellular | 2.4.1.14 | TVNIR_0279 | -
MNXR35757_i: alpha-D-Glucose 6-phosphate ketol-isomerase | beta-D-fructofuranose 6-phosphate(2-) <=> alpha-D-glucose 6-phosphate(2-) | intracellular | 5.3.1.9 | TVNIR_2808 | -
MNXR34277_i: alpha-D-Glucose 1-phosphate 1,6-phosphomutase | alpha-D-glucose 6-phosphate(2-) <=> alpha-D-glucose 1-phosphate(2-) | intracellular | 5.4.2.10, 5.4.2.2, 5.4.2.5, 5.4.2.6, 5.4.2.8 | TVNIR_0061 or TVNIR_1448 | -
MNXR37123_i: UTP:alpha-D-glucose-1-phosphate uridylyltransferase | H(+) + diphosphate(3-) + UDP-D-glucose(2-) <=> H(+) + UTP (3-) + alpha-D-glucose 1-phosphate(2-) | intracellular | 2.7.7.9 | TVNIR_1801 | -
MNXR39729_i: UDP-glucose glucophosphohydrolase | H2O + UDP-D-glucose(2-) <=> 2 H(+) + UMP(2-) + alpha-D-glucose 1-phosphate(2-) | intracellular | 3.6.1.45, 3.6.1.8, 3.6.1.9 | TVNIR_2341 | -
MNXR33815_i: ATP:alpha-D-glucose-1-phosphate adenylyltransferase | H(+) + ATP + alpha-D-glucose 1-phosphate(2-) <=> diphosphate(3-) + ADP-D-glucose | intracellular | 2.7.7.27 | TVNIR_1195 or TVNIR_1268 | -
MNXR59368_i: ADP-glucose:1,4-alpha-D-glucan 4-alpha-D-glucosyltransferase | linear maltodextrin + ADP <=> ADP-D-glucose + linear maltodextrin | intracellular | 2.4.1.21 | TVNIR_2809 | -
MNXR59322_i: 1,4-alpha-D-Glucan:1,4-alpha-D-glucan 6-alpha-D-(1,4-alpha-D-glucano)-transferase | linear maltodextrin <=> starch | intracellular | 2.4.1.18 | TVNIR_1265 | -
MNXR59323_i: 1,4-alpha-D-Glucan:orthophosphate alpha-D-glucosyltransferase | linear maltodextrin + alpha-D-glucose 1-phosphate(2-) <=> starch + phosphate | intracellular | 2.4.1.1 | TVNIR_0231 or TVNIR_0903 or TVNIR_1958 or TVNIR_2527 | -
MNXR61295_i: R09995 | alpha,alpha-trehalose <=> starch | intracellular | - | TVNIR_1113 or TVNIR_1114 or TVNIR_1115 | -
MNXR59801_i: 1,4-alpha-D-Glucan:1,4-alpha-D-glucan 4-alpha-D-glycosyltransferase | maltose <=> D-glucopyranose + linear maltodextrin | intracellular | 2.4.1.25 | TVNIR_1270 | -
MNXR59287_i: Sucrose:1,4-alpha-D-glucan 4-alpha-D-glucosyltransferase | sucrose + linear maltodextrin <=> beta-D-fructofuranose + linear maltodextrin | intracellular | 2.4.1.4 | TVNIR_2794 | -
MNXR35952_i: ATP:D-fructose 6-phosphotransferase | H(+) + ADP + beta-D-fructofuranose 6-phosphate(2-) <=> beta-D-fructofuranose + ATP | intracellular | 2.7.1.1, 2.7.1.4 | TVNIR_3748 | -
MNXR5123_i: alpha,alpha-trehalose glucohydrolase | alpha,alpha-trehalose + H2O <=> 2 D-glucopyranose | intracellular | 3.2.1.28 | TVNIR_1094 | -
MNXR14890_i: ATP:alpha-D-glucose 6-phosphotransferase | H(+) + alpha-D-glucose 6-phosphate(2-) + ADP <=> ATP + alpha-D-glucose | intracellular | 2.7.1.1, 2.7.1.2 | TVNIR_2210 | -
MNXR14508_i: maltose glucohydrolase | maltose + H2O <=> 2 alpha-D-glucose | intracellular | 3.2.1.20 | TVNIR_1270 | -
MNXR14892_i: alpha-D-Glucose 6-phosphate phosphohydrolase | H2O + alpha-D-glucose 6-phosphate(2-) <=> phosphate + alpha-D-glucose | intracellular | 3.1.3.9 | TVNIR_2210 | -
MNXR24865_i: UDP-glucose:NAD+ 6-oxidoreductase | H2O + UDP-D-glucose(2-) + 2 NAD(+) <=> 3 H(+) + 2 NADH(2-) + UDP-alpha-D-glucuronate(3-) | intracellular | 1.1.1.22 | TVNIR_0060 | -
MNXR5459_i: UDP-glucuronate 4-epimerase | UDP-alpha-D-galacturonate <=> UDP-alpha-D-glucuronate(3-) | intracellular | 5.1.3.6 | TVNIR_0056 | -

Genes: TVNIR_2808, TVNIR_0061, TVNIR_1448, TVNIR_2210, TVNIR_1801, TVNIR_0060, TVNIR_3748, TVNIR_2341, TVNIR_0279, TVNIR_0056, TVNIR_1195, TVNIR_1268, TVNIR_1265, TVNIR_1094, TVNIR_0231, TVNIR_0903, TVNIR_1958, TVNIR_2527, TVNIR_1270, TVNIR_2794, TVNIR_2809, TVNIR_1113, TVNIR_1114, TVNIR_1115